Sulfur cycle - Campylobacter sp. RM16704
KEGG pathway camr01320
Organism: Campylobacter sp. RM16704 (Prokaryotes > Bacteria > Campylobacterota > Campylobacter)
The steps and any description are KEGG's general ones. This genome's genes are matched to them by orthology.
Class: Pathway map

Sulfur is one of the six most common chemical elements CHNOPS that constitute living organisms. This map shows a biogeochemical cycle of sulfur compounds and how different microorganisms are responsible for chemical transformations under different environments including atmospheric, hydrospheric and lithospheric environments. Details of chemical reactions and responsible enzymes are shown in map00920 for Sulfur metabolism. Here chemical transformations are represented by KEGG modules, including sulfur reduction from elemental sulfur to hydrogen sulfide by sulfur-reducing bacteria and archaea, sulfide oxidation from hydrogen sulfide to elemental sulfur by sulfur-oxidizing phototrophs, sulfur oxidataion from thiosulfate to sulfate by sulfur-oxidizing chemotrophs, dissimilatory sulfate reduction by sulfate-reducing bacteria and archaea, and assimilatory sulfate reduction by both prokaryotes and eukaryotes excluding animals.

## Reactions
  Sulfate => Adenylyl sulfate. ATP + Sulfate <=> Diphosphate + Adenylyl sulfate (R00529, EC 2.7.7.4). Catalysed by sulfate adenylyltransferase subunit 1: cysN (CAQ16704_0320); sulfate adenylyltransferase subunit 2: cysD (CAQ16704_0319); sulfate adenylyltransferase: sat (CAQ16704_0252).
  Adenylyl sulfate => 3'-Phosphoadenylyl sulfate. ATP + Adenylyl sulfate <=> ADP + 3'-Phosphoadenylyl sulfate (R00509, EC 2.7.1.25). Catalysed by adenylylsulfate kinase: CAQ16704_0322.
  Hydrogen sulfide => L-Cysteine. O-Acetyl-L-serine + Hydrogen sulfide <=> L-Cysteine + Acetate (R00897, EC 2.5.1.47). Catalysed by cysteine synthase: cysK (CAQ16704_1245).

## Modules complete in this genome
  Cysteine biosynthesis, serine => cysteine (M00021)
